One subsystem of KBase model GCF_000967915.1, a genome-scale metabolic model of Acholeplasma brassicae: 5 reactions.
The model file names no subsystems; reactions are grouped by the subsystem or pathway that their identifiers have in BiGG, VMH, KEGG or MetaCyc, so a group may be only a fragment of its pathway.

1. rxn03012, EC 3.5.99.-
   L-2-Amino-6-oxopimelate => H2O + H+ + tetrahydrodipicolinate  (cytosol)

2. UDP-N-acetylmuramoyl-L-alanyl-D-glutamate:(L)-meso-2,6-diaminoheptanedioate gamma-ligase (ADP-forming), EC 6.3.2.13
   ATP + meso-2,6-Diaminopimelate + UDP-N-acetylmuramoyl-L-alanyl-D-glutamate => ADP + Phosphate + H+ + UDP-N-acetylmuramoyl-L-alanyl-D-gamma-glutamyl-meso-2-6-diaminopimelate  (cytosol)

3. UDP-N-acetylmuramoyl-L-alanyl-D-glutamyl-meso-2,6-diaminoheptanedioate:D-alanyl-D-alanine ligase(ADP-forming), EC 6.3.2.10, 6.3.2.15
   ATP + Ala-Ala + UDP-N-acetylmuramoyl-L-alanyl-D-gamma-glutamyl-meso-2-6-diaminopimelate => ADP + Phosphate + H+ + UDP-N-acetylmuramoyl-L-alanyl-D-glutamyl-6-carboxy-L-lysyl-D-alanyl- D-alanine  (cytosol)

4. 2,3,4,5-Tetrahydrodipicolinate:NADP+ oxidoreductase, EC 1.3.1.26
   NADPH + H+ + Dihydrodipicolinate => NADP + tetrahydrodipicolinate  (cytosol)

5. meso-2,6-diaminoheptanedioate carboxy-lyase (L-lysine-forming), EC 4.1.1.20
   H+ + meso-2,6-Diaminopimelate => CO2 + L-Lysine  (cytosol)

Subsystem: Lysine biosynthesis